NAD/NADP-NADH/NADPH cytosolic interconversion (yeast) in an organism or community that the file does not name
Subsystem of output_orthofinder_from_IAI1 (PaulineGHG/aucomana), a genome-scale metabolic model of an organism or community that the file does not name. It holds 4 reactions and 4 genes.

- D-glucopyranose 6-phosphate + NADP+ => 6-phospho D-glucono-1,5-lactone + NADPH + H+ in the cytosol. glucose-6-phosphate dehydrogenase, encoded by c2265.
- D-threo-isocitrate + NADP+ <=> 2-oxoglutarate + CO2 + NADPH in the cytosol. isocitrate dehydrogenase, specific for NADP+; e14 prophage, encoded by c1517.
- NAD+ + ATP => H+ + NADP+ + ADP in the cytosol. NAD kinase, encoded by c3137.
- acetaldehyde + NADP+ + H2O => acetate + NADPH + 2 H+ in the cytosol. aldehyde dehydrogenase B, encoded by c4408.